One subsystem of AGORA 1.03 Bacillus flexus 27Col1.1E, a genome-scale metabolic model of Bacillus flexus 27Col1.1E: 18 reactions and 14 genes.

1. S-adenosylmethione:2-demthylmenaquinone methyltransferase (menaquinone 8)
   2-Demethylmenaquinone 8 + S-Adenosyl-L-methionine <=> S-Adenosyl-L-homocysteine + H+ + Menaquinone 8  (cytosol)
   Genes: g.209156.CDS.2747 or g.209156.CDS.5300 or g.209156.CDS.1173 or g.209156.CDS.1637

2. 2-heptaprenyl-1,4-naphthoquinone methyltransferase (EC 2.1.1.163)
   S-Adenosyl-L-methionine + Demethylphylloquinone <=> S-Adenosyl-L-homocysteine + H+ + phylloquinone  (cytosol)
   Genes: (g.209156.CDS.1173 or g.209156.CDS.1637 or g.209156.CDS.5300 or g.209156.CDS.2747) or (g.209156.CDS.5300 or g.209156.CDS.2747 or g.209156.CDS.1637)

3. Hydroxybenzoate octaprenyltransferase, EC 2.5.1.39
   4-hydroxybenzoate + all-trans-Octaprenyl diphosphate => 3-Octaprenyl-4-hydroxybenzoate + Diphosphate  (cytosol)
   Genes: unknown gene

4. Octaprenyl-hydroxybenzoate decarboxylase, EC 4.1.1.98
   3-Octaprenyl-4-hydroxybenzoate + H+ => 2-Octaprenylphenol + CO2  (cytosol)
   Genes: g.209156.CDS.3621

5. 2-Octaprenylphenol hydroxylase (anaerobic)
   2-Octaprenylphenol + 2 ATP + 3 H2O + NAD+ => 2-Octaprenyl-6-hydroxyphenol + 2 ADP + 3 H+ + NADH + 2 phosphate  (cytosol)

6. 2-octaprenyl-6-hydroxyphenol methylase, EC 2.1.1.222
   2-Octaprenyl-6-hydroxyphenol + S-Adenosyl-L-methionine => 2-Octaprenyl-6-methoxyphenol + S-Adenosyl-L-homocysteine + H+  (cytosol)
   Genes: unknown gene

7. 2-octaprenyl-6-methoxyphenol hydroxylase (anaerobic)
   2-Octaprenyl-6-methoxyphenol + 2 ATP + 3 H2O + NAD+ => 2-Octaprenyl-6-methoxy-1,4-benzoquinol + 2 ADP + 3 H+ + NADH + 2 phosphate  (cytosol)

8. 2-Octaprenyl-6-methoxy-benzoquinol methylase, EC 2.1.1.201
   2-Octaprenyl-6-methoxy-1,4-benzoquinol + S-Adenosyl-L-methionine => 2-Octaprenyl-3-methyl-6-methoxy- 1,4-benzoquinol + S-Adenosyl-L-homocysteine + H+  (cytosol)

9. 2-Octaprenyl-3-methyl-6-methoxy-1,4-benzoquinol hydroxylase (anaerobic)
   2-Octaprenyl-3-methyl-6-methoxy- 1,4-benzoquinol + 2 ATP + 3 H2O + NAD+ => 2-Octaprenyl-3-methyl-5-hydroxy-6-methoxy-1,4-benzoquinol + 2 ADP + 3 H+ + NADH + 2 phosphate  (cytosol)

10. 3-Dimethylubiquinonol 3-methyltransferase, EC 2.1.1.64
   2-Octaprenyl-3-methyl-5-hydroxy-6-methoxy-1,4-benzoquinol + S-Adenosyl-L-methionine => S-Adenosyl-L-homocysteine + H+ + Ubiquinol-8  (cytosol)

11. isochorismate synthase, EC 5.4.4.2
   chorismate <=> Isochorismate  (cytosol)
   Genes: g.209156.CDS.2470 or g.209156.CDS.2470 or g.209156.CDS.2470

12. 2-succinyl-5-enolpyruvyl-6-hydroxy-3-cyclohexene-1-carboxylic-acid synthase
   2-Oxoglutarate + H+ + Isochorismate => 2-Succinyl-5-enolpyruvyl-6-hydroxy-3-cyclohexene-1-carboxylate + CO2  (cytosol)
   Genes: g.209156.CDS.2767

13. 2-succinyl-6-hydroxy-2,4-cyclohexadiene-1-carboxylate synthase, EC 4.2.99.20
   2-Succinyl-5-enolpyruvyl-6-hydroxy-3-cyclohexene-1-carboxylate => 2-Succinyl-6-hydroxy-2,4-cyclohexadiene-1-carboxylate + pyruvate  (cytosol)
   Genes: g.209156.CDS.2073

14. O-succinylbenzoate-CoA synthase, EC 4.2.1.113
   2-Succinyl-6-hydroxy-2,4-cyclohexadiene-1-carboxylate => H2O + o-Succinylbenzoate  (cytosol)
   Genes: g.209156.CDS.759 or g.209156.CDS.2196

15. o-succinylbenzoate-CoA ligase, EC 6.2.1.26
   ATP + CoA + o-Succinylbenzoate => AMP + Diphosphate + O-Succinylbenzoyl-CoA  (cytosol)
   Genes: g.209156.CDS.2341

16. naphthoate synthase, EC 4.1.3.36
   O-Succinylbenzoyl-CoA => CoA + 1,4-Dihydroxy-2-naphthoate  (cytosol)
   Genes: g.209156.CDS.2221 or g.209156.CDS.1280

17. 1,4-dihydroxy-2-naphthoate octaprenyltransferase (EC 2.5.1.74)
   1,4-Dihydroxy-2-naphthoate + Phytyl diphosphate <=> CO2 + Demethylphylloquinone + H+ + Diphosphate  (cytosol)
   Genes: g.209156.CDS.4583

18. 1,4-dihydroxy-2-naphthoate octaprenyltransferase, EC 2.5.1.74
   1,4-Dihydroxy-2-naphthoate + H+ + all-trans-Octaprenyl diphosphate => 2-Demethylmenaquinol 8 + CO2 + Diphosphate  (cytosol)
   Genes: g.209156.CDS.4583

Subsystem: Ubiquinone and other terpenoid-quinone biosynthesis